Glycine, serine and threonine metabolism in Caldilinea aerophila (strain DSM 14535 / JCM 11387 / NBRC 104270 / STL-6-O1)
Subsystem of Path2Models BMID000000141907, a genome-scale metabolic model of Caldilinea aerophila (strain DSM 14535 / JCM 11387 / NBRC 104270 / STL-6-O1). It holds 25 reactions and 37 genes.
The model assigns no subsystems; reactions are grouped by the KEGG pathway of their KEGG reaction, so a group may be only a fragment of its pathway. Arrows are two-way because the pipeline did not curate directions.

1. ATP:L-aspartate 4-phosphotransferase (MNXR861_i), EC 2.7.2.4
   ATP + L-aspartate(1-) ⇌ 4-phosphonato-L-aspartic acid(2-) + ADP  (intracellular)
   Genes: CLDAP_10210
   KEGG R00480

2. L-Aspartate-4-semialdehyde:NADP+ oxidoreductase (phosphorylating) (MNXR832_i), EC 1.2.1.11
   H(+) + 4-phosphonato-L-aspartic acid(2-) + NADPH ⇌ L-aspartate 4-semialdehyde + NADP(+) + phosphate  (intracellular)
   Genes: CLDAP_09460
   KEGG R02291

3. L-Homoserine:NAD+ oxidoreductase (MNXR3044_i), EC 1.1.1.3
   H(+) + NADH(2-) + L-aspartate 4-semialdehyde ⇌ L-homoserine zwitterion + NAD(+)  (intracellular)
   Genes: CLDAP_08420
   KEGG R01773

4. ATP:L-homoserine O-phosphotransferase (MNXR3047_i), EC 2.7.1.39
   H(+) + O-phosphonato-L-homoserine(2-) + ADP ⇌ ATP + L-homoserine zwitterion  (intracellular)
   Genes: CLDAP_30150
   KEGG R01771

5. L-homoserine:NADP+ oxidoreductase (MNXR3045_i), EC 1.1.1.3
   H(+) + L-aspartate 4-semialdehyde + NADPH ⇌ L-homoserine zwitterion + NADP(+)  (intracellular)
   Genes: CLDAP_08420
   KEGG R01775

6. p-Cumic alcohol:NADP+ oxidoreductase (MNXR947_i), EC 1.2.1.8
   H2O + betaine aldehyde + NADP(+) ⇌ 2 H(+) + betaine + NADPH  (intracellular)
   Genes: CLDAP_19320
   KEGG R02566

7. p-cumic alcohol:NAD+ oxidoreductase (MNXR946_i), EC 1.2.1.3, 1.2.1.8
   H2O + betaine aldehyde + NAD(+) ⇌ 2 H(+) + NADH(2-) + betaine  (intracellular)
   Genes: CLDAP_19320
   KEGG R02565

8. Trimethylaminoacetate:L-homosysteine S-methyltransferase (MNXR949_i), EC 2.1.1.5
   homocysteine zwitterion + betaine ⇌ N,N-dimethylglycine zwitterion + L-methionine zwitterion  (intracellular)
   Genes: CLDAP_19760 or CLDAP_19790 or CLDAP_20560 or CLDAP_35370
   KEGG R02821

9. 3-Phospho-D-glycerate:NAD+ 2-oxidoreductase (MNXR4184_i), EC 1.1.1.95
   H(+) + NADH(2-) + 3-phospho-hydroxypyruvate ⇌ 3-phospho-D-glycerate + NAD(+)  (intracellular)
   Genes: CLDAP_24780 or CLDAP_30800 or CLDAP_40640
   KEGG R01513

10. 2-Phospho-D-glycerate 2,3-phosphomutase (MNXR4195_i), EC 5.4.2.1, 5.4.2.4
   3-phospho-D-glycerate ⇌ 2-phospho-D-glycerate  (intracellular)
   Genes: CLDAP_00050 or CLDAP_03420 or CLDAP_06980 or CLDAP_09280 or CLDAP_14490 or CLDAP_16890
   KEGG R01518

11. D-Glycerate:NAD+ 2-oxidoreductase (MNXR2769_i), EC 1.1.1.26, 1.1.1.29, 1.1.1.79, 1.1.1.81
   H(+) + NADH(2-) + 3-hydroxypyruvate ⇌ D-glycerate + NAD(+)  (intracellular)
   Genes: CLDAP_30990
   KEGG R01388

12. D-Glycerate:NADP+ 2-oxidoreductase (MNXR3016_i), EC 1.1.1.79, 1.1.1.81, 1.1.1.92
   H(+) + 3-hydroxypyruvate + NADPH ⇌ D-glycerate + NADP(+)  (intracellular)
   Genes: CLDAP_30990
   KEGG R01392

13. dihydrolipoylprotein:NAD+ oxidoreductase (MNXR2572_i), EC 1.8.1.4
   H(+) + NADH(2-) + lipoylprotein ⇌ dihydrolipoylprotein + NAD(+)  (intracellular)
   Genes: CLDAP_39200
   KEGG R03815

14. S-aminomethyldihydrolipoylprotein:(6S)-tetrahydrofolate aminomethyltransferase (ammonia-forming) (MNXR55550_i), EC 2.1.2.10
   NH4(+) + dihydrolipoylprotein + (6R)-5,10-methylenetetrahydrofolate ⇌ (6S)-5,6,7,8-tetrahydrofolate + S(8)-aminomethyldihydrolipoylprotein  (intracellular)
   Genes: CLDAP_07520 or CLDAP_02920
   KEGG R04125

15. glycine:lipoylprotein oxidoreductase (decarboxylating and acceptor-aminomethylating) (MNXR55549_i), EC 1.4.4.2
   CO(2) + S(8)-aminomethyldihydrolipoylprotein ⇌ glycine + lipoylprotein  (intracellular)
   Genes: CLDAP_39080
   KEGG R03425

16. L-Allothreonine acetaldehyde-lyase (MNXR5056_i), EC 4.1.2.48, 4.1.2.49, 4.1.2.5
   glycine + acetaldehyde ⇌ L-allothreonine zwitterion  (intracellular)
   Genes: CLDAP_34700
   KEGG R06171

17. 5,10-Methylenetetrahydrofolate:glycine hydroxymethyltransferase (MNXR2619_i), EC 2.1.2.1
   (6R)-5,10-methylenetetrahydrofolate + H2O + glycine ⇌ L-serine + (6S)-5,6,7,8-tetrahydrofolate  (intracellular)
   Genes: CLDAP_02920 or CLDAP_07520
   KEGG R00945

18. O-phospho-L-serine phosphohydrolase (MNXR4486_i), EC 3.1.3.2, 3.1.3.26, 3.1.3.3, 3.1.3.8
   H2O + O-phospho-L-serine ⇌ L-serine + phosphate  (intracellular)
   Genes: CLDAP_06740 or CLDAP_30150
   KEGG R00582

19. L-serine ammonia-lyase (MNXR4812_i), EC 4.2.1.13, 4.3.1.15, 4.3.1.17, 4.3.1.19
   NH4(+) + pyruvate ⇌ L-serine  (intracellular)
   Genes: CLDAP_28120 or CLDAP_00700 or CLDAP_05340 or CLDAP_38230
   KEGG R00220

20. L-serine hydro-lyase [adding 1-C-(indol-3-yl)glycerol 3-phosphate; L-tryptophan and glyceraldehyde-3-phosphate-forming] (MNXR5139_i), EC 4.2.1.20
   H2O + D-glyceraldehyde 3-phosphate + L-tryptophan zwitterion ⇌ L-serine + (1S,2R)-1-C-(indol-3-yl)glycerol 3-phosphate(2-)  (intracellular)
   Genes: CLDAP_27210 or CLDAP_27220 or CLDAP_39510
   KEGG R02722

21. L-Serine:glyoxylate aminotransferase (MNXR5465_i), EC 2.6.1.45
   L-serine + glyoxylate ⇌ glycine + 3-hydroxypyruvate  (intracellular)
   Genes: CLDAP_02920
   KEGG R00588

22. L-threonine acetaldehyde-lyase (glycine-forming) (MNXR5055_i), EC 4.1.2.48, 4.1.2.5
   glycine + acetaldehyde ⇌ L-threonine zwitterion  (intracellular)
   Genes: CLDAP_34700
   KEGG R00751

23. L-threonine ammonia-lyase (2-oxobutanoate-forming) (MNXR5058_i), EC 4.3.1.19
   NH4(+) + 2-oxobutanoate ⇌ L-threonine zwitterion  (intracellular)
   Genes: CLDAP_00700 or CLDAP_05340 or CLDAP_38230
   KEGG R00996

24. O-phospho-L-homoserine phosphate-lyase (adding water;L-threonine-forming) (MNXR5064_i), EC 4.2.3.1, 4.2.99.2
   O-phosphonato-L-homoserine(2-) + H2O ⇌ L-threonine zwitterion + phosphate  (intracellular)
   Genes: CLDAP_20040 or CLDAP_23550 or CLDAP_27510 or CLDAP_31540
   KEGG R01466

25. Acetyl-CoA:glycine C-acetyltransferase (MNXR2743_i), EC 2.3.1.29, 2.3.1.37
   H(+) + CoA + L-2-amino-3-oxobutanoate ⇌ acetyl-CoA(4-) + glycine  (intracellular)
   Genes: CLDAP_24930
   KEGG R00371

Genes: CLDAP_00050, CLDAP_03420, CLDAP_06980, CLDAP_09280, CLDAP_14490, CLDAP_16890, CLDAP_19320, CLDAP_24780, CLDAP_30800, CLDAP_40640, CLDAP_34700, CLDAP_10210, CLDAP_06740, CLDAP_30150, CLDAP_02920, CLDAP_07520, CLDAP_00700, CLDAP_05340, CLDAP_38230, CLDAP_20040, CLDAP_23550, CLDAP_27510, CLDAP_31540, CLDAP_24930, CLDAP_09460, CLDAP_28120, CLDAP_39080, CLDAP_08420, CLDAP_30990, CLDAP_39200, CLDAP_27210, CLDAP_27220, CLDAP_39510, CLDAP_19760, CLDAP_19790, CLDAP_20560, CLDAP_35370